UREA CYCLE in an organism or community that the file does not name
Subsystem of Reduced_model_CF_ZeLa_P8_Bio146 (LewisLabUCSD/iCHO3K), a genome-scale metabolic model of an organism or community that the file does not name. It holds 16 reactions and 23 genes.

- l-glutamate(1-) + atp c10h12n5o13p3 => adp c10h12n5o10p2 + l-glutamate 5-phosphate in the mitochondrion. glutamate 5-kinase (m) (EC 2.7.2.11), encoded by Aldh18a1.
- H+ + NADPH + l-glutamate 5-phosphate => NADP+ + phosphate + l-glutamate 5-semialdehyde in the mitochondrion. glutamate-5-semialdehyde dehydrogenase (m) (EC 1.2.1.41), encoded by Aldh18a1.
- l-argininium(1+) + glycine <=> ornithine + guanidinoacetate in the cytosol. glycine amidinotransferase (c) (EC 2.1.4.1), encoded by Gatm.
- s-adenosyl-l-methionine + guanidinoacetate <=> H+ + s-adenosyl-l-homocysteine + creatine cytosol in the cytosol. guanidinoacetate N-methyltransferase (c) (EC 2.1.1.2), encoded by Gamt.
- H+ + ornithine => co2 + putrescine in the cytosol. Ornithine Decarboxylase (EC 4.1.1.17), encoded by Odc1.
- s-adenosylmethioninamine + putrescine <=> H+ + 5-methylthioadenosine + spermidine in the cytosol. GapFill-R01920 (EC 2.5.1.16), encoded by Srm.
- NAD+ + spermidine <=> H+ + NADH + dehydrospermidine in the cytosol. RE1897 (EC 2.5.1.46), encoded by Dhps.
- dehydrospermidine <=> 1 3 diaminopropane c3h12n2 + 1-pyrrolinium in the cytosol. dehydrospermidine:N-4-aminobutylidenetransferase, encoded by Dhps.
- 4-aminobutanal <=> h2o + 1-pyrrolinium in the cytosol. 4-Aminobutanal dehydratase (EC 2.6.1.82), no gene assigned.
- s-adenosylmethioninamine + spermidine => H+ + 5-methylthioadenosine + spermine c10h30n4 in the cytosol. spermine synthase (EC 2.5.1.16, 2.5.1.22), encoded by Sms or LOC100769680 or LOC100765797 or LOC100769528.
- h2o + co2 <=> H+ + bicarbonate in the cytosol. HCO3 equilibration reaction (EC 4.2.1.1), encoded by Ca2 or Ca3 or Ca1 or Ca13 or Ca4 or Ca7 or Ca12 or Ca14.
- h2o + co2 <=> H+ + bicarbonate in the mitochondrion. HCO3 equilibration reaction, mitochondrial (EC 4.2.1.1), encoded by Ca5a or Ca5b.
- 2 H+ + NADH + 1-pyrroline-5-carboxylate => NAD+ + l-proline in the cytosol. pyrroline-5-carboxylate reductase (EC 1.5.1.2, 1.5.99.8), encoded by Pycr2 or Pycr3.
- l-glutamine + pyruvate => l-alanine + 2-oxoglutaramate in the cytosol. glutamine-pyruvate aminotransferase (EC 2.6.1.15), no gene assigned.
- pyruvate + l-glutamine => l-alanine + 2-oxoglutaramate in the mitochondrion. glutamine-pyruvate aminotransferase (mitochondrial) (EC 2.6.1.15), no gene assigned.
- h2o + 2-oxoglutaramate => ammonium + 2-oxoglutarate in the mitochondrion. 2-Oxoglutaramate amidohydrolase (mitochondrial) (EC 3.5.1.111, 3.5.1.3), encoded by Nit2.